Cardiolipin Biosynthesis CL(11:0/13:0/i-24:0/a-25:0) (PW185623)

Organism: Homo sapiens
Category: Metabolic

Summary
Cardiolipin (CL) is an important component of the inner mitochondrial membrane where it constitutes about 20% of the total lipid composition. It is essential for the optimal function of numerous enzymes that are involved in mitochondrial energy metabolism (Wikipedia). Cardiolipin biosynthesis occurs mainly in the mitochondria, but there also exists an alternative synthesis route for CDP-diacylglycerol that takes place in the endoplasmic reticulum. This second route may supplement this pathway. All membrane-localized enzymes are coloured dark green in the image. First, dihydroxyacetone phosphate (or glycerone phosphate) from glycolysis is used by the cytosolic enzyme glycerol-3-phosphate dehydrogenase [NAD(+)] to synthesize sn-glycerol 3-phosphate. Second, the mitochondrial outer membrane enzyme glycerol-3-phosphate acyltransferase esterifies an acyl-group to the sn-1 position of sn-glycerol 3-phosphate to form 1-acyl-sn-glycerol 3-phosphate (lysophosphatidic acid or LPA). Third, the enzyme 1-acyl-sn-glycerol-3-phosphate acyltransferase converts LPA into phosphatidic acid (PA or 1,2-diacyl-sn-glycerol 3-phosphate) by esterifying an acyl-group to the sn-2 position of the glycerol backbone. PA is then transferred to the inner mitochondrial membrane to continue cardiolipin synthesis. Fourth, magnesium-dependent phosphatidate cytidylyltransferase catalyzes the conversion of PA into CDP-diacylglycerol. Fifth, CDP-diacylglycerol--glycerol-3-phosphate 3-phosphatidyltransferase synthesizes phosphatidylglycerophosphate (PGP). Sixth, phosphatidylglycerophosphatase and protein-tyrosine phosphatase dephosphorylates PGP to form phosphatidylglycerol (PG). Last, cardiolipin synthase catalyzes the synthesis of cardiolipin by transferring a phosphatidyl group from a second CDP-diacylglycerol to PG. It requires a divalent metal cation cofactor.

Reactions among these elements
1. Dihydroxyacetone phosphate + NADH => Glycerol 3-phosphate + NAD; catalyst: Glycerol-3-phosphate dehydrogenase [NAD(+)], cytoplasmic (GPD1)

Proteins
Glycerol-3-phosphate dehydrogenase [NAD(+)], cytoplasmic (GPD1, P21695); 1-Acyl-sn-glycerol-3-phosphate acyltransferase epsilon (AGPAT5, Q9NUQ2); Phosphatidate cytidylyltransferase 2 (CDS2, O95674); CDP-diacylglycerol--glycerol-3-phosphate 3-phosphatidyltransferase, mitochondrial (PGS1, Q32NB8); Phosphatidylglycerophosphatase and protein-tyrosine phosphatase 1 (PTPMT1, Q8WUK0); Cardiolipin synthase (CRLS1, Q9UJA2); Glycerol-3-phosphate acyltransferase

Genes in the diagram
GPAM

Metabolites
CDP-DG(i-24:0/a-25:0); Coenzyme A; Cytidine monophosphate; Cytidine triphosphate; Dihydroxyacetone phosphate; Glycerol 3-phosphate; Hydrogen Ion; NAD; NADH; PG(16:0/16:0); Phosphate; Pyrophosphate; Tridecanoyl-CoA; Undecanoyl-CoA; Water

References
PMID 16678169, PMID 21173190, PMID 22409430, PMID 16460752